AGORA2 Salmonella enterica subsp enterica serovar Enteritidis str P125109: Reactions with no subsystem
Organism: Salmonella enterica subsp enterica serovar Enteritidis str P125109
31 reactions and 17 genes.

1. ATP synthase (four protons for one ATP), periplasmatic (ATPS4pp)
   ADP [cytosol] + 4 H+ [periplasm] + phosphate [cytosol] → ATP [cytosol] + H2O [cytosol] + 3 H+ [cytosol]

2. cytochrome oxidase bd (ubiquinol-8: 2 protons), periplasmatic (CYTBDpp)
   2 H+ [cytosol] + 0.5 O2 [cytosol] + Ubiquinol-8 [cytosol] → H2O [cytosol] + 2 H+ [periplasm] + Ubiquinone-8 [cytosol]

3. formate dehydrogenase (quinone-8: 2 protons), periplasmatic (FDH2pp)
   Formate [cytosol] + 3 H+ [cytosol] + Ubiquinone-8 [cytosol] → CO2 [cytosol] + 2 H+ [periplasm] + Ubiquinol-8 [cytosol]

4. frdo (FRDO), EC 1.18.1.2
   Reduced ferredoxin + NADP+ → Oxidized ferredoxin + H+ + NADPH  (cytosol)
   Genes: SEN_RS20170

5. hydrogenase (ubiquinone-8: 2 protons), periplasmatic (HYD1pp)
   Hydrogen [cytosol] + 2 H+ [cytosol] + Ubiquinone-8 [cytosol] → 2 H+ [periplasm] + Ubiquinol-8 [cytosol]

6. NADH dehydrogenase (ubiquinone-8 ) (NADH5), EC 1.6.5.3
   H+ + NADH + Ubiquinone-8 → NAD+ + Ubiquinol-8  (cytosol)
   Genes: SEN_RS09555

7. NADH dehydrogenase (ubiquinone-8 & 3.5 protons), periplasmatic (NADH6pp)
   4.5 H+ [cytosol] + NADH [cytosol] + Ubiquinone-8 [cytosol] → 3.5 H+ [periplasm] + NAD+ [cytosol] + Ubiquinol-8 [cytosol]

8. Nitrate reductase (Ubiquinol-8), periplasmatic (NO3R1pp)
   2 H+ [cytosol] + Nitrate [cytosol] + Ubiquinol-8 [cytosol] → H2O [cytosol] + 2 H+ [periplasm] + Nitrite [cytosol] + Ubiquinone-8 [cytosol]

9. nitrite Reductase (NADH) (NTRIR2x), EC 1.7.1.15
   5 H+ + 3 NADH + Nitrite → 2 H2O + 3 NAD+ + Ammonium  (cytosol)
   Genes: 550537.3.3512_51.peg

10. Nitrite reductase (NADP) (NTRIR2y), EC 1.7.1.4
   5 H+ + 3 NADPH + Nitrite → 2 H2O + 3 NADP+ + Ammonium  (cytosol)
   Genes: 550537.3.3512_51.peg

11. Cytochrome c nitrite reductase (NTRIR5), EC 1.7.2.2
   6 Ferricytochrome c + 2 H2O + Ammonium ⇌ 6 Ferrocytochrome C + 8 H+ + Nitrite  (cytosol)
   Genes: SEN_RS21060

12. Respiratory nitrate reductase, periplasmic (Ubiquinol), periplasmatic (NO3rPuqpp)
   Nitrate [periplasm] + Ubiquinol-8 [cytosol] → H2O [periplasm] + Nitrite [periplasm] + Ubiquinone-8 [cytosol]

13. Ammonia-forming cytochrome c nitrite reductase, periplasmic (Menaquinol), periplasmatic (NO2rPmqpp)
   2 H+ [periplasm] + 3 Menaquinol 8 [cytosol] + Nitrite [periplasm] → 2 H2O [periplasm] + 3 Menaquinone 8 [cytosol] + Ammonium [periplasm]

14. Hydrogenase (menaquinone8: 2 protons), periplasmatic (HYD2pp)
   Hydrogen [cytosol] + 2 H+ [cytosol] + Menaquinone 8 [cytosol] → 2 H+ [periplasm] + Menaquinol 8 [cytosol]

15. Cytochrome oxidase, proton pump (Menaquinol), periplasmatic (CYOmqpp)
   4 H+ [cytosol] + Menaquinol 8 [cytosol] + 0.5 O2 [cytosol] → H2O [cytosol] + 4 H+ [periplasm] + Menaquinone 8 [cytosol]

16. NADH dehydrogenase (menaquinone-8 & 0 protons) (NADH10), EC 1.6.5.3
   H+ + Menaquinone 8 + NADH → Menaquinol 8 + NAD+  (cytosol)
   Genes: SEN_RS09555

17. cytochrome oxidase bd (menaquinol-8: 2 protons), periplasmatic (CYTBD2pp)
   2 H+ [cytosol] + Menaquinol 8 [cytosol] + 0.5 O2 [cytosol] → H2O [cytosol] + 2 H+ [periplasm] + Menaquinone 8 [cytosol]

18. bio1
   0.0030965 10-Formyltetrahydrofolate + 0.0030965 2-Demethylmenaquinone 8 + 0.0030965 5-Methyltetrahydrofolate + 0.0030965 acyl carrier protein + 0.025011 Peptidoglycan polymer (n subunits) + 0.0030965 Adenosylcobalamin + 0.42793 L-alanine + 0.0030965 S-Adenosyl-L-methionine + 0.2467 L-arginine + 0.20083 L-asparagine + 0.20083 L-aspartate + 40.1102 ATP + 0.0030965 calcium(2+) + 0.0030965 Chloride + 0.010648 cardiolipin (tetraoctadecanoyl, n-C18:0) + 0.010648 cardiolipin (14-methyl-hexadecanoyl, anteiso-C17) + 0.010648 cardiolipin (15-methyl-hexadecanoyl, iso-C17) + 0.0030965 CoA + 0.0030965 Co2+ + 0.025011 core oligosaccharide lipid A + 0.084104 CTP + 0.0030965 Cu2+ + 0.076147 L-cysteine + 0.015315 dATP + 0.016725 dCTP + 0.016725 dGTP + DNA replication + 0.02504 dTDP-L-rhamnose + 0.015315 dTTP + 0.0030965 FAD + 0.0030965 Fe2+ + 0.0030965 Fe3+ + 0.21909 L-glutamine + 0.21909 L-glutamate + 0.50987 Glycine + 0.0030965 Reduced glutathione + 0.13541 GTP + 35.5403 H2O + 0.079264 L-histidine + 0.2418 L-isoleucine + 0.0030965 potassium + 0.02504 KDO(2)-lipid IV(A) with laurate + 0.37539 L-leucine + 0.28544 L-lysine + 0.1278 L-methionine + 0.0030965 magnesium + 0.0030965 Mn2+ + 0.0030965 Menaquinone 8 + 0.0030965 NAD+ + 0.0030965 NADP+ + 0.010648 phosphatidylethanolamine (dioctadecanoyl, n-C18:0) + 0.010648 Phosphatidylethanolamine (14-methyl-hexadecanoyl, anteiso-C17) + 0.010648 Phosphatidylethanolamine (15-methyl-hexadecanoyl, iso-C17) + 0.010648 Phosphatidylglycerol (dioctadecanoyl, n-C18:0) + 0.010648 Phosphatidylglycerol (14-methyl-hexadecanoyl, anteiso-C17) + 0.010648 Phosphatidylglycerol (15-methyl-hexadecanoyl, iso-C17) + 0.15452 L-phenylalanine + 0.0030965 Protoheme + 0.18435 L-proline + Protein biosynthesis + 0.0030965 Putrescine + 0.0030965 Pyridoxal 5-phosphate + 0.0030965 Ubiquinone-8 + 0.0030965 Riboflavin + RNA transcription + 0.17946 L-serine + 0.0030965 Siroheme + 0.0030965 sulfate + 0.0030965 Spermidine + 0.0030965 5,6,7,8-Tetrahydrofolate + 0.0030965 Thiamine diphosphate + 0.21107 L-threonine + 0.047202 L-tryptophan + 0.12068 L-tyrosine + 0.025011 Undecaprenyl diphosphate + 0.090832 UTP + 0.35223 L-valine + 0.0030965 Zinc → 0.025011 Peptidoglycan polymer (n-1 subunits) + 40 ADP + 0.0030965 apoprotein + Produced biomass + 0.0030965 Cobinamide + 0.0030965 5,6-Dimethylbenzimidazole + 40 H+ + 39.9969 phosphate + 0.4846 Diphosphate  (cytosol)

19. Dimethyl sulfoxide reductase (Menaquinol 8) (DMSOR1), EC 1.8.5.3
   Dimethyl sulfoxide + Menaquinol 8 → Dimethyl sulfide + H2O + Menaquinone 8  (cytosol)
   Genes: (SEN_RS04500 or SEN_RS13060) and (SEN_RS21225 or SEN_RS13055) and (SEN_RS04510 or SEN_RS13050 or SEN_RS21230)

20. Dimethyl sulfoxide reductase (Menaquinol), periplasmatic (DMSORmqpp)
   Dimethyl sulfoxide [periplasm] + Menaquinol 8 [cytosol] → Dimethyl sulfide [periplasm] + H2O [periplasm] + Menaquinone 8 [cytosol]

21. Nitrate reductase (Menaquinol-8), periplasmatic (NO3R2pp)
   2 H+ [cytosol] + Menaquinol 8 [cytosol] + Nitrate [cytosol] → H2O [cytosol] + 2 H+ [periplasm] + Menaquinone 8 [cytosol] + Nitrite [cytosol]

22. Respiratory nitrate reductase, periplasmic (Menaquinol), periplasmatic (NO3rPmqpp)
   Menaquinol 8 [cytosol] + Nitrate [periplasm] → H2O [periplasm] + Menaquinone 8 [cytosol] + Nitrite [periplasm]

23. Ammonia-forming cytochrome c nitrite reductase, periplasmic (Ubiquinol), periplasmatic (NO2rPuqpp)
   2 H+ [periplasm] + Nitrite [periplasm] + 3 Ubiquinol-8 [cytosol] → 2 H2O [periplasm] + Ammonium [periplasm] + 3 Ubiquinone-8 [cytosol]

24. Trimethylamine N-oxide reductase (menaquinol 8) (TMAOR1), EC 1.6.6.9
   H+ + Menaquinol 8 + Trimethylamine N-oxide → H2O + Menaquinone 8 + trimethylamine  (cytosol)
   Genes: (SEN_RS21230 or SEN_RS13050 or SEN_RS04510) and (SEN_RS13055 or SEN_RS21225) and (SEN_RS04500 or SEN_RS13060)

25. Trimethylamine N-oxide reductase menaquinol 8 (extracellular) irreversible, periplasmatic (TMAOR1epp)
   H+ [periplasm] + Menaquinol 8 [cytosol] + Trimethylamine N-oxide [periplasm] → H2O [periplasm] + Menaquinone 8 [cytosol] + trimethylamine [periplasm]

26. Trimethylamine N-oxide reductase demethylmenaquinol 8 (extracellular), periplasmatic (TMAOR2epp)
   2-Demethylmenaquinol 8 [cytosol] + H+ [periplasm] + Trimethylamine N-oxide [periplasm] ⇌ 2-Demethylmenaquinone 8 [cytosol] + H2O [periplasm] + trimethylamine [periplasm]

27. Hydrogenase (Demethylmenaquinone-8: 2 protons) (HYD3), EC 1.12.99.6
   2-Demethylmenaquinone 8 + Hydrogen → 2-Demethylmenaquinol 8  (cytosol)
   Genes: (SEN_RS06475 or SEN_RS07845 or SEN_RS15565) and (SEN_RS06470 or SEN_RS15550 or SEN_RS07850)

28. Dimethyl sulfoxide reductase (Demethylmenaquinol 8) (DMSOR2), EC 1.8.5.3
   2-Demethylmenaquinol 8 + Dimethyl sulfoxide → 2-Demethylmenaquinone 8 + Dimethyl sulfide + H2O  (cytosol)
   Genes: (SEN_RS13060 or SEN_RS04500) and (SEN_RS21230 or SEN_RS13050 or SEN_RS04510) and (SEN_RS13055 or SEN_RS21225)

29. NADH dehydrogenase (demethylmenaquinone-8 & 0 protons) (NADH9), EC 1.6.5.3
   2-Demethylmenaquinone 8 + H+ + NADH → 2-Demethylmenaquinol 8 + NAD+  (cytosol)
   Genes: SEN_RS09555

30. Dimethyl sulfoxide reductase (2-demethylmenaquinone), periplasmatic (DMSORdmqpp)
   2-Demethylmenaquinol 8 [cytosol] + Dimethyl sulfoxide [periplasm] → 2-Demethylmenaquinone 8 [cytosol] + Dimethyl sulfide [periplasm] + H2O [periplasm]

31. Trimethylamine N-oxide reductase (demethylmenaquinol 8) (TMAOR2), EC 1.6.6.9
   2-Demethylmenaquinol 8 + H+ + Trimethylamine N-oxide → 2-Demethylmenaquinone 8 + H2O + trimethylamine  (cytosol)
   Genes: (SEN_RS21225 or SEN_RS13055) and (SEN_RS13050 or SEN_RS04510 or SEN_RS21230) and (SEN_RS04500 or SEN_RS13060)